One subsystem of Achromobacter xylosoxidans GCA_014529725.1 (cristalzucsd/Achromobacter_xylosoxidans), a genome-scale metabolic model of Achromobacter xylosoxidans: 86 reactions and 26 genes.
The model file names no subsystems; reactions are grouped by the subsystem or pathway that their identifiers have in BiGG, VMH, KEGG or MetaCyc, so a group may be only a fragment of its pathway.

- Acetate [extracellular] ⇌ Acetate [periplasm]. Acetate transport via diffusion (extracellular to periplasm), encoded by G_MBC9903839__46__1 [MBC9903839.1].
- L-Glutamate [extracellular] ⇌ L-Glutamate [periplasm]. L-glutamate transport via diffusion (extracellular to periplasm), no gene assigned.
- Glycine [extracellular] ⇌ Glycine [periplasm]. Glycine transport via diffusion (extracellular to periplasm), no gene assigned.
- Glycerol [extracellular] ⇌ Glycerol [periplasm]. Glycerol transport via diffusion (extracellular to periplasm), no gene assigned.
- H+ [extracellular] ⇌ H+ [periplasm]. Proton transport via diffusion (extracellular to periplasm), no gene assigned.
- H2O [extracellular] ⇌ H2O [periplasm]. H2O transport via diffusion (extracellular to periplasm), no gene assigned.
- D-Galactonate [extracellular] ⇌ D-Galactonate [periplasm]. D-galactonate transport via diffusion (extracellular to periplasm), encoded by G_MBC9905365__46__1 [MBC9905365.1] or G_MBC9905030__46__1 [MBC9905030.1].
- D-Glucosamine [extracellular] ⇌ D-Glucosamine [periplasm]. D-glucosamine transport via diffusion (extracellular to periplasm), no gene assigned.
- Gamma-butyrobetaine [extracellular] ⇌ Gamma-butyrobetaine [periplasm]. Gamma-butyrobetaine transport via diffusion (extracellular to periplasm), encoded by G_MBC9903897__46__1 [MBC9903897.1].
- L-Lactate [extracellular] ⇌ L-Lactate [periplasm]. L-lactate transport via diffusion (extracellular to periplasm), no gene assigned.
- L-Histidine [extracellular] ⇌ L-Histidine [periplasm]. L-histidine transport via diffusion (extracellular to periplasm), encoded by G_MBC9905638__46__1 [MBC9905638.1].
- Hexanoate (n-C6:0) [extracellular] ⇌ Hexanoate (n-C6:0) [periplasm]. Hexanoate transport via diffusion (extracellular to periplasm), no gene assigned.
- Hypoxanthine [extracellular] ⇌ Hypoxanthine [periplasm]. Hypoxanthine transport via diffusion (extracellular to periplasm), no gene assigned.
- L-Isoleucine [extracellular] ⇌ L-Isoleucine [periplasm]. L-isoleucine transport via diffusion (extracellular to periplasm), no gene assigned.
- Myo-Inositol [extracellular] ⇌ Myo-Inositol [periplasm]. Inositol transport via diffusion (extracellular to periplasm), encoded by G_MBC9905642__46__1 [MBC9905642.1].
- Potassium [extracellular] ⇌ Potassium [periplasm]. Potassium transport via diffusion (extracellular to periplasm), no gene assigned.
- D-Gluconate [extracellular] ⇌ D-Gluconate [periplasm]. D-gluconate transport via diffusion (extracellular to periplasm), no gene assigned.
- L-Glutamine [extracellular] ⇌ L-Glutamine [periplasm]. L-glutamine transport via diffusion (extracellular to periplasm), no gene assigned.
- O2 [extracellular] ⇌ O2 [periplasm]. Oxygen transport via diffusion (extracellular to periplasm), no gene assigned.
- L-Aspartate [extracellular] ⇌ L-Aspartate [periplasm]. L-aspartate transport via diffusion (extracellular to periplasm), no gene assigned.
- L-Phenylalanine [extracellular] ⇌ L-Phenylalanine [periplasm]. L-phenylalanine transport via diffusion (extracellular to periplasm), no gene assigned.
- Phosphate [extracellular] ⇌ Phosphate [periplasm]. Phosphate transport via diffusion (extracellular to periplasm), no gene assigned.
- L-Lysine [extracellular] ⇌ L-Lysine [periplasm]. L-lysine transport via diffusion (extracellular to periplasm), no gene assigned.
- D-Fructose [extracellular] ⇌ D-Fructose [periplasm]. D-fructose transport via diffusion (extracellular to periplasm), no gene assigned.
- Fumarate [extracellular] ⇌ Fumarate [periplasm]. Fumarate transport via diffusion (extracellular to periplasm), no gene assigned.
- Fe2+ [extracellular] ⇌ Fe2+ [periplasm]. Iron (II) transport via diffusion (extracellular to periplasm), encoded by G_MBC9904002__46__1 [MBC9904002.1] or G_MBC9905228__46__1 [MBC9905228.1].
- Nitrite [extracellular] ⇌ Nitrite [periplasm]. Nitrite transport via diffusion (extracellular to periplasm), encoded by G_MBC9902888__46__1 [MBC9902888.1] or G_MBC9902887__46__1 [MBC9902887.1].
- (R)-Pantothenate [extracellular] ⇌ (R)-Pantothenate [periplasm]. Pantothenate transport via diffusion (extracellular to periplasm), no gene assigned.
- Urea [extracellular] ⇌ Urea [periplasm]. Urea transport via diffusion (extracellular to periplasm), no gene assigned.
- L-Valine [extracellular] ⇌ L-Valine [periplasm]. L-valine transport via diffusion (extracellular to periplasm), no gene assigned.
- Phosphonate [extracellular] ⇌ Phosphonate [periplasm]. Phosphonate transport via diffusion (extracellular to periplasm), encoded by G_MBC9903475__46__1 [MBC9903475.1].
- L-Serine [extracellular] ⇌ L-Serine [periplasm]. L-serine transport via diffusion (extracellular to periplasm), no gene assigned.
- Nitric oxide [extracellular] ⇌ Nitric oxide [periplasm]. Nitric oxide transport via diffusion (extracellular to periplasm), no gene assigned.
- Nitrous oxide [extracellular] ⇌ Nitrous oxide [periplasm]. Nitrious oxide transport via diffusion (extracellular to periplasm), no gene assigned.
- Phenethylamine [extracellular] ⇌ Phenethylamine [periplasm]. Phenethylamine transport via diffusion (extracellular to periplasm), no gene assigned.
- Sulfite [extracellular] ⇌ Sulfite [periplasm]. Sulfite transport via diffusion (extracellular to periplasm), encoded by G_MBC9904537__46__1 [MBC9904537.1].
- Sulfate [extracellular] ⇌ Sulfate [periplasm]. Sulfate transport via diffusion (extracellular to periplasm), no gene assigned.
- Succinate [extracellular] ⇌ Succinate [periplasm]. Succinate transport via diffusion (extracellular to periplasm), no gene assigned.
- Citrate [extracellular] ⇌ Citrate [periplasm]. Citrate transport via diffusion (extracellular to periplasm), encoded by G_MBC9903770__46__1 [MBC9903770.1].
- L-Methionine [extracellular] ⇌ L-Methionine [periplasm]. L-methionine transport via diffusion (extracellular to periplasm), no gene assigned.
- Molybdate [extracellular] ⇌ Molybdate [periplasm]. Molybdate transport via diffusion (extracellular to periplasm), encoded by G_MBC9906211__46__1 [MBC9906211.1].
- Nickel [extracellular] ⇌ Nickel [periplasm]. Nickel transport via diffusion (extracellular to periplasm), no gene assigned.
- Nicotinate [extracellular] ⇌ Nicotinate [periplasm]. Nicotinic acid transport via diffusion (extracellular to periplasm), no gene assigned.
- Ammonium [extracellular] ⇌ Ammonium [periplasm]. Ammonia transport via diffusion (extracellular to periplasm), no gene assigned.
- Hydrogen peroxide [extracellular] ⇌ Hydrogen peroxide [periplasm]. Hydrogen peroxide transport via diffusion (external), no gene assigned.
- L-Alanine [extracellular] ⇌ L-Alanine [periplasm]. L-alanine transport via diffusion (extracellular to periplasm), no gene assigned.
- L-Ascorbate [extracellular] ⇌ L-Ascorbate [periplasm]. L-ascorbate transport via diffusion (extracellular to periplasm), no gene assigned.
- Butyrate (n-C4:0) [extracellular] ⇌ Butyrate (n-C4:0) [periplasm]. Butyrate transport via diffusion (extracellular to periplasm), no gene assigned.
- Iron (Fe3+) [extracellular] ⇌ Iron (Fe3+) [periplasm]. Iron (III) transport via diffusion (extracellular to periplasm), no gene assigned.
- Magnesium [extracellular] ⇌ Magnesium [periplasm]. Magnesium (Mg+2) transport via diffusion (extracellular to periplasm), encoded by G_MBC9908087__46__1 [MBC9908087.1].
- Zinc [extracellular] ⇌ Zinc [periplasm]. Zinc (Zn+2) transport via diffusion (extracellular to periplasm), no gene assigned.
- Cadmium [extracellular] ⇌ Cadmium [periplasm]. Cadmium (Cd+2) transport via diffusion (extracellular to periplasm), encoded by G_MBC9903163__46__1 [MBC9903163.1].
- CO2 [extracellular] ⇌ CO2 [periplasm]. CO2 transport via diffusion (extracellular to periplasm), no gene assigned.
- Co2+ [extracellular] ⇌ Co2+ [periplasm]. Cobalt (Co+2) transport via diffusion (extracellular to periplasm), no gene assigned.
- Cytosine [extracellular] ⇌ Cytosine [periplasm]. Cytosine transport via diffusion (extracellular to periplasm), no gene assigned.
- Xanthosine [extracellular] ⇌ Xanthosine [periplasm]. Xanthosine transport via diffusion (extracellular to periplasm), encoded by G_MBC9904519__46__1 [MBC9904519.1].
- L-Cysteine [extracellular] ⇌ L-Cysteine [periplasm]. L-cysteine transport via diffusion (extracellular to periplasm), no gene assigned.
- Hydrogen sulfide [extracellular] ⇌ Hydrogen sulfide [periplasm]. H2s transport via diffusion (extracellular to periplasm), no gene assigned.
- CMP [extracellular] ⇌ CMP [periplasm]. CMP transport via diffusion (extracellular to periplasm), encoded by G_MBC9908109__46__1 [MBC9908109.1] or G_MBC9906485__46__1 [MBC9906485.1].
- Copper [extracellular] ⇌ Copper [periplasm]. Copper (Cu+2) transport via diffusion (extracellular to periplasm), no gene assigned.
- Chloride [extracellular] ⇌ Chloride [periplasm]. Chloride (Cl-1) transport via diffusion (extracellular to periplasm), no gene assigned.
- Manganese [extracellular] ⇌ Manganese [periplasm]. Manganese (Mn+2) transport via diffusion (extracellular to periplasm), no gene assigned.
- O-Acetyl-L-serine [extracellular] ⇌ O-Acetyl-L-serine [periplasm]. O-Acetyl-L-serine transport via diffusion (extracellular to periplasm), encoded by G_MBC9905732__46__1 [MBC9905732.1].
- L-Malate [extracellular] ⇌ L-Malate [periplasm]. Malate transport via diffusion (extracellular to periplasm), no gene assigned.
- Thiamin [extracellular] ⇌ Thiamin [periplasm]. Thiamine transport via diffusion (extracellular to periplasm), no gene assigned.
- L-Proline [extracellular] ⇌ L-Proline [periplasm]. L-proline transport via diffusion (extracellular to periplasm), no gene assigned.
- L-Asparagine [extracellular] ⇌ L-Asparagine [periplasm]. L-asparagine transport via diffusion (extracellular to periplasm), no gene assigned.
- Calcium [extracellular] ⇌ Calcium [periplasm]. Calcium (Ca+2) transport via diffusion (extracellular to periplasm) (EC 3.6.3.8), no gene assigned.
- D-Malate [extracellular] ⇌ D-Malate [periplasm]. D-Malate transport via diffusion (extracellular to periplasm), no gene assigned.
- Methanol [extracellular] ⇌ Methanol [periplasm]. Methanol transport via diffusion (extracellular to periplasm), no gene assigned.
- Biotin [extracellular] ⇌ Biotin [periplasm]. Biotin transport via diffusion (extracellular to periplasm), encoded by G_MBC9908726__46__1 [MBC9908726.1].
- Pyridoxal [extracellular] ⇌ Pyridoxal [periplasm]. Pyridoxal transport via diffusion (extracellular), no gene assigned.
- Nitrate [extracellular] ⇌ Nitrate [periplasm]. Nitrate transport via diffusion (extracellular to periplasm), no gene assigned.
- Allantoin [extracellular] ⇌ Allantoin [periplasm]. Allantoin transport via diffusion (extracellular to periplasm), no gene assigned.
- Ornithine [extracellular] ⇌ Ornithine [periplasm]. Ornithine transport via diffusion (extracellular to periplasm), no gene assigned.
- (S)-Propane-1,2-diol [extracellular] ⇌ (S)-Propane-1,2-diol [periplasm]. (S)-Propane-1,2-diol transport via diffusion (extracellular to periplasm), no gene assigned.
- 2-Oxoglutarate [extracellular] ⇌ 2-Oxoglutarate [periplasm]. Alpha-ketoglutarate transport via diffusion (extracellular to periplasm), no gene assigned.
- Propionate (n-C3:0) [extracellular] ⇌ Propionate (n-C3:0) [periplasm]. Propionate transport via diffusion, no gene assigned.
- L-Threonine [extracellular] ⇌ L-Threonine [periplasm]. L-threonine transport via diffusion (extracellular to periplasm), no gene assigned.
- Acetoacetate [extracellular] ⇌ Acetoacetate [periplasm]. Acetoacetate transport via diffusion (extracellular to periplasm), no gene assigned.
- Pyruvate [extracellular] ⇌ Pyruvate [periplasm]. Pyruvate transport via diffusion (extracellular to periplasm), no gene assigned.
- L-Galactonate [extracellular] ⇌ L-Galactonate [periplasm]. L-galactonate transport via diffusion (extracellular to periplasm), encoded by G_MBC9904494__46__1 [MBC9904494.1].
- L-Arabinose [extracellular] ⇌ L-Arabinose [periplasm]. L-arabinose transport via diffusion (extracellular to periplasm), encoded by G_MBC9907806__46__1 [MBC9907806.1].
- Meso-2,6-Diaminoheptanedioate [extracellular] ⇌ Meso-2,6-Diaminoheptanedioate [periplasm]. Meso-2,6-Diaminoheptanedioate transport via diffusion (extracellular to periplasm), encoded by G_MBC9908423__46__1 [MBC9908423.1].
- Quinate [extracellular] ⇌ Quinate [periplasm]. Quinate transport via diffusion (extracellular to periplasm), encoded by G_MBC9907261__46__1 [MBC9907261.1].
- Adenine [extracellular] ⇌ Adenine [periplasm]. Adenine transport via diffusion (extracellular to periplasm), encoded by G_MBC9906579__46__1 [MBC9906579.1].

Subsystem: Transport, Outer Membrane Porin